Terpenoid backbone biosynthesis in Bacteroides nov ERR1022359
Subsystem of AGORA2 Bacteroides nov ERR1022359, a genome-scale metabolic model of Bacteroides nov ERR1022359, version 2.01. It holds 12 reactions and 8 genes.

- Glyceraldehyde 3-phosphate + proton + Pyruvate → Carbon dioxide + 1-deoxy-D-xylulose 5-phosphate in the cytosol. 1-deoxy-D-xylulose 5-phosphate synthase (EC 4.1.3.37), encoded by ERR1022359.contigs.RAST.CDS.2350.
- 1-deoxy-D-xylulose 5-phosphate + proton + Nicotinamide adenine dinucleotide phosphate - reduced ⇌ 2-C-methyl-D-erythritol 4-phosphate + Nicotinamide adenine dinucleotide phosphate in the cytosol. 1-deoxy-D-xylulose reductoisomerase, reversible (EC 1.1.1.267), encoded by ERR1022359.contigs.RAST.CDS.1388.
- 2-C-methyl-D-erythritol 4-phosphate + CTP + proton → 4-(cytidine 5-diphospho)-2-C-methyl-D-erythritol + Diphosphate in the cytosol. 2-C-methyl-D-erythritol 4-phosphate cytidylyltransferase (EC 2.7.7.60), encoded by ERR1022359.contigs.RAST.CDS.2752 or ERR1022359.contigs.RAST.CDS.1678.
- 4-(cytidine 5-diphospho)-2-C-methyl-D-erythritol + ATP → 2-phospho-4-(cytidine 5-diphospho)-2-C-methyl-D-erythritol + ADP + proton in the cytosol. 4-(cytidine 5-diphospho)-2-C-methyl-D-erythritol kinase (EC 2.7.1.148), encoded by ERR1022359.contigs.RAST.CDS.1917.
- 2-phospho-4-(cytidine 5-diphospho)-2-C-methyl-D-erythritol → 2-C-methyl-D-erythritol 2,4-cyclodiphosphate + CMP in the cytosol. 2-C-methyl-D-erythritol 2,4-cyclodiphosphate synthase (EC 4.6.1.12), encoded by ERR1022359.contigs.RAST.CDS.2435.
- 2-C-methyl-D-erythritol 2,4-cyclodiphosphate + Nicotinamide adenine dinucleotide - reduced → 1-hydroxy-2-methyl-2-(E)-butenyl 4-diphosphate + Water + Nicotinamide adenine dinucleotide in the cytosol. 2C-methyl-D-erythritol 2,4 cyclodiphosphate dehydratase (EC 1.17.7.1), encoded by ERR1022359.contigs.RAST.CDS.2429.
- 1-hydroxy-2-methyl-2-(E)-butenyl 4-diphosphate + proton + Nicotinamide adenine dinucleotide - reduced → Dimethylallyl diphosphate + Water + Nicotinamide adenine dinucleotide in the cytosol. 1-hydroxy-2-methyl-2-(E)-butenyl 4-diphosphate reductase (dmpp) (EC 1.17.1.2), encoded by ERR1022359.contigs.RAST.CDS.2310.
- 1-hydroxy-2-methyl-2-(E)-butenyl 4-diphosphate + proton + Nicotinamide adenine dinucleotide phosphate - reduced ⇌ Dimethylallyl diphosphate + Water + Nicotinamide adenine dinucleotide phosphate in the cytosol. 4-hydroxy-3-methylbut-2-enyl diphosphate reductase (NADP), reversible (EC 1.17.1.2), encoded by ERR1022359.contigs.RAST.CDS.2310.
- 1-hydroxy-2-methyl-2-(E)-butenyl 4-diphosphate + proton + Nicotinamide adenine dinucleotide - reduced → Water + Isopentenyl diphosphate + Nicotinamide adenine dinucleotide in the cytosol. 1-hydroxy-2-methyl-2-(E)-butenyl 4-diphosphate reductase (ipdp) (EC 1.17.1.2), encoded by ERR1022359.contigs.RAST.CDS.2310.
- all-trans-Heptaprenyl diphosphate + Isopentenyl diphosphate → all-trans-Octaprenyl diphosphate + Diphosphate in the cytosol. all-trans-Heptaprenyltransferase (EC 2.5.1.90), no gene assigned.
- Farnesyl diphosphate + 4 Isopentenyl diphosphate → all-trans-Heptaprenyl diphosphate + 4 Diphosphate in the cytosol. prenyl transferase (EC 2.5.1.30), no gene assigned.
- 1-hydroxy-2-methyl-2-(E)-butenyl 4-diphosphate + proton + Nicotinamide adenine dinucleotide phosphate - reduced → Water + Isopentenyl diphosphate + Nicotinamide adenine dinucleotide phosphate in the cytosol. isopentenyl-diphosphateNAD(P)+ oxidoreductase (EC 1.17.1.2), encoded by ERR1022359.contigs.RAST.CDS.2310.